2-Oxocarboxylic acid metabolism - Staphylococcus aureus 502A
KEGG pathway saud01210
Organism: Staphylococcus aureus 502A (Prokaryotes > Bacteria > Bacilli > Staphylococcus)
Genes are placed on KEGG's reference pathway by orthology. The organism may not use every step.
Class: Pathway map

Valine/isoleucine biosynthesis, pyruvate => valine / 2-oxobutanoate => isoleucine (module M00019, complete in this genome):
Step 1: Pyruvate => (S)-2-Acetolactate. (S)-2-Acetolactate + CO2 <=> 2 Pyruvate (R00226, EC 2.2.1.6). Catalysed by acetolactate synthase I/II/III large subunit: CH52_07915, CH52_08725; acetolactate synthase I/III small subunit: CH52_08720.
Step 2: (S)-2-Acetolactate <=> 3-Hydroxy-3-methyl-2-oxobutanoic acid (R05071, EC 1.1.1.86). Catalysed by ketol-acid reductoisomerase: CH52_08715.
Step 3: 3-Hydroxy-3-methyl-2-oxobutanoic acid => (R)-2,3-Dihydroxy-3-methylbutanoate. (R)-2,3-Dihydroxy-3-methylbutanoate + NADP+ <=> 3-Hydroxy-3-methyl-2-oxobutanoic acid + NADPH + H+ (R04440, EC 1.1.1.86). Catalysed by ketol-acid reductoisomerase: CH52_08715.
- Alternative to steps 2-3: (S)-2-Acetolactate => (R)-2,3-Dihydroxy-3-methylbutanoate. (R)-2,3-Dihydroxy-3-methylbutanoate + NADP+ <=> (S)-2-Acetolactate + NADPH + H+ (R04439, EC 1.1.1.86). Catalysed by ketol-acid reductoisomerase: CH52_08715.
Step 4: (R)-2,3-Dihydroxy-3-methylbutanoate => 3-Methyl-2-oxobutanoic acid. (R)-2,3-Dihydroxy-3-methylbutanoate <=> 3-Methyl-2-oxobutanoic acid + H2O (R04441, EC 4.2.1.9). Catalysed by dihydroxy-acid dehydratase: CH52_08730.
Step 5: 3-Methyl-2-oxobutanoic acid <=> L-Valine. L-Valine + 2-Oxoglutarate <=> 3-Methyl-2-oxobutanoic acid + L-Glutamate (R01214, EC 2.6.1.42). Catalysed by branched-chain amino acid aminotransferase: CH52_02985.
Step 6: New starting compound: 2-Oxobutanoate => (S)-2-Aceto-2-hydroxybutanoate. Pyruvate + 2-Oxobutanoate <=> (S)-2-Aceto-2-hydroxybutanoate + CO2 (R08648, EC 2.2.1.6). Catalysed by acetolactate synthase I/II/III large subunit: CH52_07915, CH52_08725; acetolactate synthase I/III small subunit: CH52_08720.
Step 7: (S)-2-Aceto-2-hydroxybutanoate <=> (R)-3-Hydroxy-3-methyl-2-oxopentanoate (R05069, EC 1.1.1.86). Catalysed by ketol-acid reductoisomerase: CH52_08715.
Step 8: (R)-3-Hydroxy-3-methyl-2-oxopentanoate => (R)-2,3-Dihydroxy-3-methylpentanoate. (R)-2,3-Dihydroxy-3-methylpentanoate + NADP+ <=> (R)-3-Hydroxy-3-methyl-2-oxopentanoate + NADPH + H+ (R05068, EC 1.1.1.86). Catalysed by ketol-acid reductoisomerase: CH52_08715.
Step 9: (R)-2,3-Dihydroxy-3-methylpentanoate => (S)-3-Methyl-2-oxopentanoic acid. (R)-2,3-Dihydroxy-3-methylpentanoate <=> (S)-3-Methyl-2-oxopentanoic acid + H2O (R05070, EC 4.2.1.9). Catalysed by dihydroxy-acid dehydratase: CH52_08730.
Step 10: (S)-3-Methyl-2-oxopentanoic acid <=> L-Isoleucine. L-Isoleucine + 2-Oxoglutarate <=> (S)-3-Methyl-2-oxopentanoic acid + L-Glutamate (R02199, EC 2.6.1.42). Catalysed by branched-chain amino acid aminotransferase: CH52_02985.

Citrate cycle, first carbon oxidation, oxaloacetate => 2-oxoglutarate (module M00010, complete in this genome):
Step 1: Oxaloacetate + Acetyl-CoA => Citrate. Citrate + CoA <=> Acetyl-CoA + H2O + Oxaloacetate (R00351, EC 2.3.3.5). Catalysed by 2-methylcitrate synthase: CH52_10630.
Step 2: Citrate => Isocitrate. Citrate <=> cis-Aconitate + H2O (R01325, EC 4.2.1.3). Catalysed by aconitate hydratase A / 2-methylisocitrate dehydratase: CH52_12315. Then: Isocitrate <=> cis-Aconitate + H2O (R01900, EC 4.2.1.3). Catalysed by aconitate hydratase A / 2-methylisocitrate dehydratase: CH52_12315. Alternatively: Citrate <=> Isocitrate (R01324, EC 4.2.1.3). Catalysed by aconitate hydratase A / 2-methylisocitrate dehydratase: CH52_12315.
Step 3: Isocitrate => 2-Oxoglutarate. Isocitrate + NADP+ <=> Oxalosuccinate + NADPH + H+ (R01899, EC 1.1.1.42). Catalysed by isocitrate dehydrogenase: CH52_10635. Then: Oxalosuccinate <=> 2-Oxoglutarate + CO2 (R00268, EC 1.1.1.42). Catalysed by isocitrate dehydrogenase: CH52_10635. Alternatively: Isocitrate + NADP+ <=> 2-Oxoglutarate + CO2 + NADPH + H+ (R00267, EC 1.1.1.42). Catalysed by isocitrate dehydrogenase: CH52_10635.

Leucine biosynthesis, 2-oxoisovalerate => 2-oxoisocaproate (module M00432, complete in this genome):
Step 1: 3-Methyl-2-oxobutanoic acid + Acetyl-CoA => alpha-Isopropylmalate. alpha-Isopropylmalate + CoA <=> Acetyl-CoA + 3-Methyl-2-oxobutanoic acid + H2O (R01213, EC 2.3.3.13). Catalysed by 2-isopropylmalate synthase: CH52_00995, CH52_08710.
Step 2: alpha-Isopropylmalate => (2R,3S)-3-Isopropylmalate. alpha-Isopropylmalate <=> 2-Isopropylmaleate + H2O (R03968, EC 4.2.1.33). Catalysed by 3-isopropylmalate/(R)-2-methylmalate dehydratase large subunit: CH52_08700; 3-isopropylmalate/(R)-2-methylmalate dehydratase small subunit: leuD (CH52_08695). Then: (2R,3S)-3-Isopropylmalate <=> 2-Isopropylmaleate + H2O (R04001, EC 4.2.1.33). Catalysed by 3-isopropylmalate/(R)-2-methylmalate dehydratase large subunit: CH52_08700; 3-isopropylmalate/(R)-2-methylmalate dehydratase small subunit: leuD.
Step 3: (2R,3S)-3-Isopropylmalate => 4-Methyl-2-oxopentanoate. (2R,3S)-3-Isopropylmalate + NAD+ <=> (2S)-2-Isopropyl-3-oxosuccinate + NADH + H+ (R04426, EC 1.1.1.85). Catalysed by 3-isopropylmalate dehydrogenase: CH52_08705. Then: 4-Methyl-2-oxopentanoate + CO2 <=> (2S)-2-Isopropyl-3-oxosuccinate (R01652). Non-enzymatic.

Ornithine biosynthesis, glutamate => ornithine (module M00028, partly present):
Step 1: L-Glutamate => N-Acetyl-L-glutamate. Acetyl-CoA + L-Glutamate <=> CoA + N-Acetyl-L-glutamate (R00259, EC 2.3.1.1). Catalysed by glutamate N-acetyltransferase / amino-acid N-acetyltransferase: CH52_04810.
Step 2: N-Acetyl-L-glutamate => N-Acetyl-L-glutamate 5-phosphate. ATP + N-Acetyl-L-glutamate <=> ADP + N-Acetyl-L-glutamate 5-phosphate (R02649, EC 2.7.2.8). Catalysed by acetylglutamate kinase: CH52_04815.
Step 3: N-Acetyl-L-glutamate 5-phosphate => N-Acetyl-L-glutamate 5-semialdehyde. N-Acetyl-L-glutamate 5-semialdehyde + Orthophosphate + NADP+ <=> N-Acetyl-L-glutamate 5-phosphate + NADPH + H+ (R03443, EC 1.2.1.38). Catalysed by N-acetyl-gamma-glutamyl-phosphate reductase: argC (CH52_04805).
Step 4: N-Acetyl-L-glutamate 5-semialdehyde => N-Acetylornithine. Reaction R02283. No gene is listed for this step.
Step 5: N-Acetylornithine => L-Ornithine. N-Acetylornithine + L-Glutamate <=> L-Ornithine + N-Acetyl-L-glutamate (R02282, EC 2.3.1.35). Catalysed by glutamate N-acetyltransferase / amino-acid N-acetyltransferase: CH52_04810.

Isoleucine biosynthesis, pyruvate => 2-oxobutanoate (module M00535, partly present):
Step 1: Pyruvate => (R)-2-Methylmalate. Reaction R07399. No gene is listed for this step.
Step 2: (R)-2-Methylmalate => 2-Methylmaleate. (R)-2-Methylmalate <=> 2-Methylmaleate + H2O (R03896, EC 4.2.1.35). Catalysed by 3-isopropylmalate/(R)-2-methylmalate dehydratase large subunit: CH52_08700; 3-isopropylmalate/(R)-2-methylmalate dehydratase small subunit: leuD.
Step 3: 2-Methylmaleate => D-erythro-3-Methylmalate. 2-Methylmaleate + H2O <=> D-erythro-3-Methylmalate (R03898, EC 4.2.1.35). Catalysed by 3-isopropylmalate/(R)-2-methylmalate dehydratase large subunit: CH52_08700; 3-isopropylmalate/(R)-2-methylmalate dehydratase small subunit: leuD.
Step 4: D-erythro-3-Methylmalate => 2-Oxobutanoate. 2-Oxobutanoate + CO2 + NADH + H+ <=> D-erythro-3-Methylmalate + NAD+ (R00994, EC 1.1.1.85). Catalysed by 3-isopropylmalate dehydrogenase: CH52_08705.

Further reactions:
- L-Aspartate => 4-Phospho-L-aspartate. ATP + L-Aspartate <=> ADP + 4-Phospho-L-aspartate (R00480, EC 2.7.2.4). Catalysed by aspartate kinase: CH52_12100, CH52_12430.
- 4-Phospho-L-aspartate => L-Aspartate 4-semialdehyde. L-Aspartate 4-semialdehyde + Orthophosphate + NADP+ <=> 4-Phospho-L-aspartate + NADPH + H+ (R02291, EC 1.2.1.11). Catalysed by aspartate-semialdehyde dehydrogenase: CH52_12095.
- 2-Oxoglutarate => Succinyl-CoA. 2 Reduced ferredoxin + Succinyl-CoA + CO2 + 2 H+ <=> 2 Oxidized ferredoxin + 2-Oxoglutarate + CoA (R01197, EC 1.2.7.11, 1.2.7.3). Catalysed by 2-oxoglutarate/2-oxoacid ferredoxin oxidoreductase subunit alpha: CH52_12640; 2-oxoglutarate/2-oxoacid ferredoxin oxidoreductase subunit beta: CH52_12635.
- 2-Oxoglutarate => Succinyl-CoA. 2-Oxoglutarate + CoA + NAD+ <=> Succinyl-CoA + CO2 + NADH + H+ (R08549, EC 1.2.1.105). Catalysed by 2-oxoglutarate dehydrogenase E1 component: CH52_12000; dihydrolipoyl dehydrogenase: CH52_00405, CH52_11475; 2-oxoglutarate dehydrogenase E2 component (dihydrolipoamide succinyltransferase): CH52_12005.
- 2-Oxoadipate => Glutaryl-CoA. 2-Oxoadipate + CoA + NAD+ <=> Glutaryl-CoA + CO2 + NADH + H+ (R01933, EC 1.2.1.-). Catalysed by dihydrolipoyl dehydrogenase: CH52_00405, CH52_11475; 2-oxoglutarate dehydrogenase E2 component (dihydrolipoamide succinyltransferase): CH52_12005.
- Pyruvate => Acetyl-CoA. Pyruvate + CoA + NAD+ <=> Acetyl-CoA + CO2 + NADH + H+ (R00209, EC 1.2.1.104). Catalysed by pyruvate dehydrogenase E1 component subunit alpha: CH52_00420; pyruvate dehydrogenase E1 component subunit beta: CH52_00415; dihydrolipoyl dehydrogenase: CH52_00405, CH52_11475; pyruvate dehydrogenase E2 component (dihydrolipoyllysine-residue acetyltransferase): CH52_00410.
- Pyruvate => Acetyl-CoA. 2 Reduced ferredoxin + Acetyl-CoA + CO2 + 2 H+ <=> 2 Oxidized ferredoxin + Pyruvate + CoA (R01196, EC 1.2.7.11). Catalysed by 2-oxoglutarate/2-oxoacid ferredoxin oxidoreductase subunit alpha: CH52_12640; 2-oxoglutarate/2-oxoacid ferredoxin oxidoreductase subunit beta: CH52_12635.
- (S)-2-Acetolactate => (R)-Acetoin. (S)-2-Acetolactate <=> (R)-Acetoin + CO2 (R02948, EC 4.1.1.5). Catalysed by acetolactate decarboxylase: CH52_06000, CH52_07920.
- 3-Methyl-2-oxobutanoic acid => 2-Methylpropanoyl-CoA. 3-Methyl-2-oxobutanoic acid + CoA + NAD+ <=> 2-Methylpropanoyl-CoA + CO2 + NADH + H+ (R01210, EC 1.2.1.25). Catalysed by 2-oxoisovalerate dehydrogenase E1 component subunit alpha: CH52_11480; 2-oxoisovalerate dehydrogenase E1 component subunit beta: CH52_11485; dihydrolipoyl dehydrogenase: CH52_00405, CH52_11475; 2-oxoisovalerate dehydrogenase E2 component (dihydrolipoyl transacylase): CH52_11490.
- 2-Oxobutanoate <=> (S)-2-Aminobutanoate. (S)-2-Aminobutanoate + 2-Oxoglutarate <=> 2-Oxobutanoate + L-Glutamate (R10991, EC 2.6.1.42). Catalysed by branched-chain amino acid aminotransferase: CH52_02985.
- (S)-3-Methyl-2-oxopentanoic acid => (S)-2-Methylbutanoyl-CoA. (S)-3-Methyl-2-oxopentanoic acid + CoA + NAD+ <=> (S)-2-Methylbutanoyl-CoA + CO2 + NADH + H+ (R03171, EC 1.2.1.25). Catalysed by 2-oxoisovalerate dehydrogenase E1 component subunit alpha: CH52_11480; 2-oxoisovalerate dehydrogenase E1 component subunit beta: CH52_11485; dihydrolipoyl dehydrogenase: CH52_00405, CH52_11475; 2-oxoisovalerate dehydrogenase E2 component (dihydrolipoyl transacylase): CH52_11490.
- alpha-Isopropylmalate => (2R,3S)-3-Isopropylmalate. (2R,3S)-3-Isopropylmalate <=> alpha-Isopropylmalate (R10170, EC 4.2.1.33). Catalysed by 3-isopropylmalate/(R)-2-methylmalate dehydratase large subunit: CH52_08700; 3-isopropylmalate/(R)-2-methylmalate dehydratase small subunit: leuD.
- (2R,3S)-3-Isopropylmalate => 4-Methyl-2-oxopentanoate. (2R,3S)-3-Isopropylmalate + NAD+ <=> 4-Methyl-2-oxopentanoate + CO2 + NADH + H+ (R10052, EC 1.1.1.85). Catalysed by 3-isopropylmalate dehydrogenase: CH52_08705.
- 4-Methyl-2-oxopentanoate <=> L-Leucine. L-Leucine + 2-Oxoglutarate <=> 4-Methyl-2-oxopentanoate + L-Glutamate (R01090, EC 2.6.1.42). Catalysed by branched-chain amino acid aminotransferase: CH52_02985.
- 4-Methyl-2-oxopentanoate => 3-Methylbutanoyl-CoA. 4-Methyl-2-oxopentanoate + CoA + NAD+ <=> 3-Methylbutanoyl-CoA + CO2 + NADH + H+ (R01651, EC 1.2.1.25). Catalysed by 2-oxoisovalerate dehydrogenase E1 component subunit alpha: CH52_11480; 2-oxoisovalerate dehydrogenase E1 component subunit beta: CH52_11485; dihydrolipoyl dehydrogenase: CH52_00405, CH52_11475; 2-oxoisovalerate dehydrogenase E2 component (dihydrolipoyl transacylase): CH52_11490.
- 2-(2'-Methylthio)ethylmalic acid <=> 3-(2'-Methylthio)ethylmalic acid (R08620, EC 4.2.1.170). Catalysed by 3-isopropylmalate/(R)-2-methylmalate dehydratase large subunit: CH52_08700.
- Links 2-Oxo-5-methylthiopentanoic acid and Homomethionine. 2-Oxo-5-methylthiopentanoic acid + L-Amino acid <=> Homomethionine + 2-Oxo acid (R08622, EC 2.6.1.-). Catalysed by branched-chain amino acid aminotransferase: CH52_02985.
- 2-(3'-Methylthio)propylmalic acid <=> 3-(3'-Methylthio)propylmalic acid (R08624, EC 4.2.1.170). Catalysed by 3-isopropylmalate/(R)-2-methylmalate dehydratase large subunit: CH52_08700.
- Links 2-Oxo-6-methylthiohexanoic acid and Dihomomethionine. 2-Oxo-6-methylthiohexanoic acid + L-Amino acid <=> Dihomomethionine + 2-Oxo acid (R08626, EC 2.6.1.-). Catalysed by branched-chain amino acid aminotransferase: CH52_02985.
- 2-(4'-Methylthio)butylmalic acid <=> 3-(4'-Methylthio)butylmalic acid (R08628, EC 4.2.1.170). Catalysed by 3-isopropylmalate/(R)-2-methylmalate dehydratase large subunit: CH52_08700.
- 2-(5'-Methylthio)pentylmalic acid <=> 3-(5'-Methylthio)pentylmalic acid (R08634, EC 4.2.1.170). Catalysed by 3-isopropylmalate/(R)-2-methylmalate dehydratase large subunit: CH52_08700.
- 2-(6'-Methylthio)hexylmalic acid <=> 3-(6'-Methylthio)hexylmalic acid (R08641, EC 4.2.1.170). Catalysed by 3-isopropylmalate/(R)-2-methylmalate dehydratase large subunit: CH52_08700.
- 2-(7'-Methylthio)heptylmalic acid <=> 3-(7'-Methylthio)heptylmalic acid (R08645, EC 4.2.1.170). Catalysed by 3-isopropylmalate/(R)-2-methylmalate dehydratase large subunit: CH52_08700.

Modules complete in this genome:
- Valine/isoleucine biosynthesis, pyruvate => valine / 2-oxobutanoate => isoleucine (M00019)
- Citrate cycle, first carbon oxidation, oxaloacetate => 2-oxoglutarate (M00010)
- Citrate cycle, second carbon oxidation, 2-oxoglutarate => oxaloacetate (M00011)
- Leucine biosynthesis, 2-oxoisovalerate => 2-oxoisocaproate (M00432)
- Pyruvate oxidation, pyruvate => acetyl-CoA (M00307)
